One subsystem of 151 (SBRG/bigg_models), a genome-scale metabolic model of an organism or community that the file does not name: 199 reactions and 181 genes.

- NADH + O2 + 3-hydroxycinnamic acid + H+ → NAD+ + H2O + 2,3-dihydroxicinnamic acid in the cytosol. 3-hydroxycinnamate hydroxylase (EC 1.14.13.127), encoded by ECW_m0425.
- O2 + 2,3-dihydroxicinnamic acid → H+ + 2-hydroxy-6-ketononatrienedioate in the cytosol. 2,3-dihydroxycinnamate 1,2-dioxygenase (EC 1.13.11.16), encoded by ECW_m0426.
- 2-hydroxy-6-ketononatrienedioate + H2O → Fumarate + 2-Oxopent-4-enoate + H+ in the cytosol. 2-hydroxy-6-ketononotrienedioate hydrolase (EC 3.7.1.14), encoded by ECW_m0427.
- 2-Oxopent-4-enoate + H2O → 4-Hydroxy-2-oxopentanoate in the cytosol. 2-oxopent-4-enoate hydratase (EC 4.2.1.80), encoded by ECW_m0428.
- 4-Hydroxy-2-oxopentanoate → Acetaldehyde + Pyruvate in the cytosol. 4-hydroxy-2-oxopentanoate aldolase (EC 4.1.2, 4.1.2.n4, 4.1.3.39), encoded by ECW_m0430.
- NAD+ + H2O + Acetaldehyde → NADH + 2 H+ + Acetate in the cytosol. Aldehyde dehydrogenase (acetaldehyde, NAD) (EC 1.2.1.3, 1.2.1.5), encoded by ECW_m1396.
- H2O + Acetaldehyde + NADP+ → 2 H+ + Acetate + NADPH in the cytosol. Aldehyde dehydrogenase (acetaldehyde, NADP) (EC 1.2.1.-, 1.2.1.4, 1.2.1.5), encoded by ECW_m3863.
- 2-Dehydro-3-deoxy-D-galactonate 6-phosphate ⇌ Pyruvate + Glyceraldehyde 3-phosphate in the cytosol. 2-dehydro-3-deoxy-6-phosphogalactonate aldolase (EC 4.1.2.21, 4.1.2.55), encoded by ECW_m3992.
- D-Tagatose 1,6-biphosphate ⇌ Dihydroxyacetone phosphate + Glyceraldehyde 3-phosphate in the cytosol. Tagatose-bisphosphate aldolase (EC 4.1.2.40), encoded by (ECW_m3400 and ECW_m3407) or (ECW_m2296 and ECW_m2297).
- L-Fuculose 1-phosphate ⇌ Dihydroxyacetone phosphate + L-Lactaldehyde in the cytosol. L-fuculose 1-phosphate aldolase (EC 4.1.2.17), encoded by ECW_m2940 or ECW_m3010.
- Glycerol 3-phosphate + NADP+ ⇌ Dihydroxyacetone phosphate + H+ + NADPH in the cytosol. Glycerol-3-phosphate dehydrogenase (NADP) (EC 1.1.1.94), encoded by ECW_m3887.
- L-Rhamnulose 1-phosphate ⇌ Dihydroxyacetone phosphate + L-Lactaldehyde in the cytosol. Rhamnulose-1-phosphate aldolase (EC 4.1.2.19), encoded by ECW_m4211.
- NAD+ + H2O + L-Lactaldehyde → NADH + L-Lactate + 2 H+ in the cytosol. Lactaldehyde dehydrogenase (EC 1.2.1.22), encoded by ECW_m1544.
- NADH + L-Lactaldehyde + H+ ⇌ NAD+ + (S)-Propane-1,2-diol in the cytosol. Lacaldehyde reductase (S-propane-1,2-diol forming) (EC 1.1.1.77), encoded by ECW_m3009.
- methylisocitrate ⇌ Succinate + Pyruvate in the cytosol. Methylisocitrate lyase (EC 4.1.3.30), encoded by ECW_m0410.
- Succinate + Propanoyl-CoA → Succinyl-CoA + Propionate (n-C3:0) in the cytosol. Propanoyl-CoA: succinate CoA-transferase (EC 2.8.3.1), encoded by ECW_m3175.
- CoA + ATP + Propionate (n-C3:0) → Phosphate + ADP + Propanoyl-CoA in the cytosol. Acetate-CoA ligase (ADP-forming) (EC 6.2.1.13), encoded by ECW_m4435.
- Oxaloacetate + H2O + Propanoyl-CoA → CoA + H+ + 2-Methylcitrate in the cytosol. 2-methylcitrate synthase (EC 2.3.3.5), encoded by ECW_m0411.
- 2-Methylcitrate → cis-2-Methylaconitate + H2O in the cytosol. 2-methylcitrate dehydratase (EC 4.2.1.79), encoded by ECW_m0412.
- H2O + cis-2-Methylaconitate ⇌ methylisocitrate in the cytosol. 2-methylisocitrate dehydratase (EC 4.2.1.99), encoded by ECW_m0115.
- Phosphate + Propanoyl-CoA → CoA + Propanoyl phosphate in the cytosol. Phosphate acetyltransferase (EC 2.3.1.222, 2.3.1.8), encoded by ECW_m2486.
- ADP + Propanoyl phosphate ⇌ ATP + Propionate (n-C3:0) in the cytosol. Propionate kinase (EC 2.7.2.15), encoded by ECW_m3384.
- Succinyl-CoA → (S)-Methylmalonyl-CoA in the cytosol. Methylmalonyl-CoA mutase, encoded by ECW_m3172.
- H+ + (S)-Methylmalonyl-CoA → Propanoyl-CoA + CO2 in the cytosol. Methylmalonyl-CoA decarboxylase (EC 4.1.1.41, 4.1.1.9), encoded by ECW_m3174.
- Succinyl-CoA → R Methylmalonyl CoA in the cytosol. Methylmalonyl-CoA mutase (EC 5.4.99.2), encoded by ECW_m3491.
- NADH + H+ + 3-(3-hydroxy-phenyl)propionate + O2 → NAD+ + 3-(2,3-Dihydroxyphenyl)propanoate + H2O in the cytosol. 3-(3-hydroxy-phenyl)propionate hydroxylase (EC 1.14.13.127), encoded by ECW_m0425.
- 3-(2,3-Dihydroxyphenyl)propanoate + O2 → H+ + 2-Hydroxy-6-oxonona-2,4-diene-1,9-dioate in the cytosol. 2,3-dihydroxypheylpropionate 1,2-dioxygenase (EC 1.13.11.16), encoded by ECW_m0426.
- 2-Hydroxy-6-oxonona-2,4-diene-1,9-dioate + H2O → 2-Oxopent-4-enoate + H+ + Succinate in the cytosol. 2-hydroxy-6-ketonona-2,4-dienedioic acid hydrolase (EC 3.7.1.14), encoded by ECW_m0427.
- D-Ribulose 5-phosphate ⇌ D-Arabinose 5-phosphate in the cytosol. Arabinose-5-phosphate isomerase (EC 5.3.1.13), encoded by ECW_m3469 or ECW_m2907.
- 1,4-alpha-D-glucan → Maltohexaose in the cytosol. Alpha-amylase, encoded by ECW_m2101.
- Maltohexaose + Maltose → D-Glucose + Maltoheptaose in the cytosol. Amylomaltase (maltohexaose) (EC 2.4.1.25), encoded by ECW_m3674.
- Acetyl-CoA + D-Glucose ⇌ CoA + 6-Acetyl-D-glucose in the cytosol. D-glucose O-acetyltransferase (EC 2.3.1.79), encoded by ECW_m0531.
- D-Glucose ⇌ D-Fructose in the cytosol. Xylose isomerase (EC 5.3.1.5), encoded by ECW_m3839.
- D-Fructose + ATP → D-Fructose 6-phosphate + ADP + H+ in the cytosol. Hexokinase (D-fructose:ATP) (EC 2.7.1.1, 2.7.1.4), encoded by ECW_m0464.
- H2O + D-Fructose 6-phosphate → D-Fructose + Phosphate in the cytosol. D-fructose 6-phosphate phosphatase, encoded by ECW_m0880.
- D-Mannitol 1-phosphate + NAD+ ⇌ NADH + H+ + D-Fructose 6-phosphate in the cytosol. Mannitol-1-phosphate 5-dehydrogenase (EC 1.1.1.17), encoded by ECW_m3876.
- D-Mannose 6-phosphate ⇌ D-Fructose 6-phosphate in the cytosol. Mannose-6-phosphate isomerase (EC 5.3.1.8), encoded by ECW_m1778.
- D-Sorbitol 6-phosphate + NAD+ ⇌ NADH + D-Fructose 6-phosphate + H+ in the cytosol. Sorbitol-6-phosphate dehydrogenase (EC 1.1.1.140), encoded by ECW_m2904.
- H2O + Maltoheptaose → Maltohexaose + D-Glucose in the cytosol. Maltodextrin glucosidase (maltoheptaose) (EC 3.2.1.20), encoded by ECW_m0472.
- H2O + Maltohexaose → D-Glucose + Maltopentaose in the cytosol. Maltodextrin glucosidase (maltohexaose) (EC 3.2.1.20), encoded by ECW_m0472.
- Maltose + Maltopentaose → Maltohexaose + D-Glucose in the cytosol. Amylomaltase (maltopentaose) (EC 2.4.1.25), encoded by ECW_m3674.
- Phosphate + Maltohexaose ⇌ D-Glucose 1-phosphate + Maltopentaose in the cytosol. Maltodextrin phosphorylase (maltohexaose) (EC 2.4.1.1), encoded by ECW_m3675.
- Phosphate + Maltopentaose ⇌ Maltotetraose + D-Glucose 1-phosphate in the cytosol. Maltodextrin phosphorylase (maltopentaose) (EC 2.4.1.1), encoded by ECW_m3675.
- Maltoheptaose + Phosphate ⇌ D-Glucose 1-phosphate + Maltohexaose in the cytosol. Maltodextrin phosphorylase (maltoheptaose) (EC 2.4.1.1), encoded by ECW_m3675.
- D-Glucose 1-phosphate ⇌ D-Glucose 6-phosphate in the cytosol. Phosphoglucomutase (EC 5.4.2.2, 5.4.2.5, 5.4.2.8), encoded by ECW_m2889 or ECW_m0741.
- H2O + fructoselysine Phosphate ⇌ L-Lysine + D-Glucose 6-phosphate in the cytosol. Fructoselysine phosphate deglycase, encoded by ECW_m3627.
- D-Glucose 6-phosphate + UDPglucose → alpha,alpha'-Trehalose 6-phosphate + H+ + UDP in the cytosol. Alpha,alpha-trehalose-phosphate synthase (UDP-forming) (EC 2.4.1.15), encoded by ECW_m2071.
- H2O + alpha,alpha'-Trehalose 6-phosphate → D-Glucose 6-phosphate + D-Glucose in the cytosol. Trehalose-6-phosphate hydrolase (EC 3.2.1.122, 3.2.1.93), encoded by ECW_m4600.
- H2O + alpha,alpha'-Trehalose 6-phosphate → Phosphate + Trehalose in the cytosol. Trehalose-phosphatase (EC 3.1.3.12), encoded by ECW_m2072.
- H2O + Trehalose → 2 D-Glucose in the cytosol. Alpha,alpha-trehalase (EC 3.2.1.28), encoded by ECW_m3782.
- alpha-D-Galactose 1-phosphate + UDPglucose ⇌ D-Glucose 1-phosphate + UDPgalactose in the cytosol. UDPglucose--hexose-1-phosphate uridylyltransferase (EC 2.7.7.12), encoded by ECW_m0813.
- UDPglucose ⇌ UDPgalactose in the cytosol. UDPglucose 4-epimerase (EC 5.1.3.2), encoded by ECW_m0814.
- Maltotetraose + Maltose → D-Glucose + Maltopentaose in the cytosol. Amylomaltase (maltotetraose) (EC 2.4.1.25), encoded by ECW_m3674.
- H2O + Maltopentaose → Maltotetraose + D-Glucose in the cytosol. Maltodextrin glucosidase (maltopentaose) (EC 3.2.1.20, 3.2.1.74), encoded by ECW_m0472.
- Maltotetraose + H2O → Maltotriose + D-Glucose in the cytosol. Maltodextrin glucosidase (maltotetraose), encoded by ECW_m0472.
- Maltotriose + Maltose → Maltotetraose + D-Glucose in the cytosol. Amylomaltase (maltotriose) (EC 2.4.1.25), encoded by ECW_m3674.
- Maltotriose + H2O → D-Glucose + Maltose in the cytosol. Maltodextrin glucosidase (maltotriose) (EC 3.2.1.20), encoded by ECW_m0472.
- Maltose + Acetyl-CoA ⇌ Acetyl-maltose + CoA in the cytosol. Maltose O-acetyltransferase (EC 2.3.1.79), encoded by ECW_m0531.
- 1,4-alpha-D-glucan → Maltohexaose in the periplasm. Alpha-amylase (periplasm), encoded by ECW_m3845.
- Arbutin 6-phosphate + H2O → D-Glucose 6-phosphate + Hydroquinone in the cytosol. Arbutin 6-phosphate glucohydrolase (EC 3.2.1.86), encoded by ECW_m3154.
- H2O + N-acetylmuramate 6-phosphate → N-Acetyl-D-glucosamine 6-phosphate + D-Lactate in the cytosol. N-acetylmuramate 6-phosphate hydrolase (EC 4.2.1.126), encoded by ECW_m2656.
- H2O + N-Acetyl-D-glucosamine 6-phosphate → D-Glucosamine 6-phosphate + Acetate in the cytosol. N-acetylglucosamine-6-phosphate deacetylase (EC 3.5.1.25), encoded by ECW_m0728.
- D-Glucosamine 6-phosphate + H2O → Ammonium + D-Fructose 6-phosphate in the cytosol. Glucosamine-6-phosphate deaminase (EC 3.5.99.6), encoded by ECW_m0729.
- N-Acetyl-D-mannosamine 6-phosphate ⇌ N-Acetyl-D-glucosamine 6-phosphate in the cytosol. N-acetylmannosamine 6-phosphate epimerase (EC 5.1.3.9), encoded by ECW_m3490.
- N-Acetylneuraminate → Pyruvate + N-Acetyl-D-mannosamine in the cytosol. N-Acetylneuraminate lyase (EC 4.1.3.3), encoded by ECW_m3492.
- N-Acetyl-D-mannosamine + ATP → N-Acetyl-D-mannosamine 6-phosphate + ADP + H+ in the cytosol. N-acetyl-D-mannosamine kinase (EC 2.7.1.60), encoded by ECW_m3489.
- Adenosine + H2O → Adenine + D-Ribose in the cytosol. Adenosine hydrolase (EC 3.2.2.1, 3.2.2.7, 3.2.2.8), encoded by ECW_m0029.
- ATP + D-Ribose → alpha-D-Ribose 5-phosphate + ADP + H+ in the cytosol. Ribokinase (EC 2.7.1.15), encoded by rbsK.
- alpha-D-Ribose 1-phosphate ⇌ alpha-D-Ribose 5-phosphate in the cytosol. Phosphopentomutase (EC 5.4.2, 5.4.2.2, 5.4.2.7), encoded by ECW_m3635 or ECW_m4745.
- H2O + alpha-D-Ribose 5-phosphate → D-Ribose + Phosphate in the cytosol. Ribose 5-phosphate phosphatase, encoded by ECW_m0880.
- NADH + H+ + D-Glyceraldehyde ⇌ Glycerol + NAD+ in the cytosol. Alcohol dehydrogenase (glycerol) (EC 1.1.1.21, 1.1.1.72), encoded by ECW_m0434.
- NAD+ + Glycerol → NADH + Dihydroxyacetone + H+ in the cytosol. Glycerol dehydrogenase (EC 1.1.1.6), encoded by ECW_m4302.
- Dihydroxyacetone + Phosphoenolpyruvate → Dihydroxyacetone phosphate + Pyruvate in the cytosol. Dihydroxyacetone phosphotransferase (EC 2.7.1.121), encoded by ECW_m1286 and ECW_m1285 and ECW_m1284 and ECW_m2644 and ECW_m2645.
- ATP + Glycerol → Glycerol 3-phosphate + H+ + ADP in the cytosol. Glycerol kinase (EC 2.7.1.30), encoded by ECW_m4278.
- H2O + Glycerol 3-phosphate → Glycerol + Phosphate in the cytosol. Glycerol-3-phosphatase (EC 3.1.3.2, 3.1.3.21), encoded by ECW_m0880.
- H2O + NAD+ + Phenylacetaldehyde ⇌ NADH + Phenylacetic acid + 2 H+ in the cytosol. Aldehyde dehydrogenase (phenylacetaldehyde, NAD) (EC 1.2.1.39, 1.2.1.5), encoded by ECW_m1519.
- Phenylacetic acid + ATP + CoA → Diphosphate + Phenylacetyl-CoA + AMP in the cytosol. Phenylacetate-CoA ligase (EC 6.2.1.30), encoded by ECW_m1532.
- O2 + NADPH + H+ + Phenylacetyl-CoA → H2O + NADP+ + Ring 1,2-epoxyphenylacetyl-CoA in the cytosol. Ring 1,2-phenylacetyl-CoA epoxidase (NADPH), encoded by ECW_m1522 and ECW_m1523 and ECW_m1524 and ECW_m1525 and ECW_m1526.
- Ring 1,2-epoxyphenylacetyl-CoA ⇌ 2-oxepin-2(3H)-ylideneacetyl-CoA in the cytosol. Ring 1,2-epoxyphenylacetyl-CoA isomerase (oxepin-CoA forming), encoded by ECW_m1528.
- NADP+ + 2 H2O + 2-oxepin-2(3H)-ylideneacetyl-CoA → 3-oxo-5,6-dehydrosuberyl-CoA + 2 H+ + NADPH in the cytosol. Oxepin-CoA hydrolase/ 3-oxo-5,6-dehydrosuberyl-CoA semialdehyde dehydrogenase (NADP+), encoded by ECW_m1521.
- CoA + 3-oxo-5,6-dehydrosuberyl-CoA → 2,3-dehydroadipyl-CoA + Acetyl-CoA in the cytosol. 3-oxo-5,6-dehydrosuberyl-CoA thiolase (EC 2.3.1.223), encoded by ECW_m1528 and ECW_m1531.
- 2,3-dehydroadipyl-CoA + H2O ⇌ (3S)-3-Hydroxyadipyl-CoA in the cytosol. 2,3-dehydroadipyl-CoA hydratase (EC 4.2.1.17), encoded by ECW_m1527.
- (3S)-3-Hydroxyadipyl-CoA + NAD+ ⇌ NADH + 3-Oxoadipyl-CoA + H+ in the cytosol. 3-hydroxyadipyl-CoA dehydrogenase (NAD+) (EC 1.1.1.157, 1.1.1.35), encoded by ECW_m1529.
- CoA + 3-Oxoadipyl-CoA → Acetyl-CoA + Succinyl-CoA in the cytosol. 3-oxoadipyl-CoA thiolase (EC 2.3.1.16, 2.3.1.174), encoded by ECW_m1531.
- H2O + Propanal + NADP+ → Propionate (n-C3:0) + NADPH + 2 H+ in the cytosol. Aldehyde dehydrogenase (propanal, NADP), encoded by ECW_m3863.
- Butanal + NAD+ + H2O → NADH + Butyrate (n-C4:0) + 2 H+ in the cytosol. Aldehyde dehydrogenase (butanal, NAD), no gene assigned.
- 2 H2O + Allantoate + 2 H+ → 2 Ammonium + (-)-Ureidoglycolate + CO2 in the cytosol. Allantoate amidohydrolase (EC 3.5.3.9), encoded by ECW_m0587.
- NAD+ + (-)-Ureidoglycolate → NADH + Oxalureate + H+ in the cytosol. Ureidoglycolate dehydrogenase (EC 1.1.1.154, 1.1.1.350), encoded by ECW_m0588.
- D-Altronate → 2-Dehydro-3-deoxy-D-gluconate + H2O in the cytosol. Altronate hydrolase (EC 4.2.1.7), encoded by ECW_m3358.
- ATP + 2-Dehydro-3-deoxy-D-gluconate → 2-Dehydro-3-deoxy-D-gluconate 6-phosphate + H+ + ADP in the cytosol. 2-dehydro-3-deoxygluconokinase (EC 2.7.1.178, 2.7.1.45), encoded by ECW_m3789.
- L-Arabinose ⇌ L-Ribulose in the cytosol. L-arabinose isomerase (EC 5.3.1.4, 5.3.1.5), encoded by ECW_m0060.
- L-Ribulose + ATP → ADP + H+ + L-Ribulose 5-phosphate in the cytosol. L-ribulokinase (L-ribulose) (EC 2.7.1.16), encoded by ECW_m0061.
- L-Ribulose 5-phosphate ⇌ D-Xylulose 5-phosphate in the cytosol. L-ribulose-phosphate 4-epimerase (EC 5.1.3.4), encoded by ECW_m4560 or ECW_m3857 or ECW_m0059.
- L-ascorbate-6-phosphate + H2O → 3-keto-L-gulonate-6-phosphate + H+ in the cytosol. L-ascorbate 6-phosphate lactonase (EC 3.1.1, 3.1.1.-), encoded by ECW_m4554.
- 3-keto-L-gulonate-6-phosphate + H+ → L-Xylulose 5-phosphate + CO2 in the cytosol. 3-keto-L-gulonate 6-phosphate decarboxylase (EC 4.1.1.85), encoded by ECW_m4558 or ECW_m3855.
- L-Xylulose 5-phosphate → L-Ribulose 5-phosphate in the cytosol. L-xylulose 5-phosphate 3-epimerase (EC 5.-.-.-, 5.1.3.22), encoded by ECW_m4559.
- NADH + O2 + trans-Cinnamate + H+ → NAD+ + cis-3-(3-carboxyethenyl)-3,5-cyclohexadiene-1,2-diol in the cytosol. Cinnamate dioxygenase (EC 1.14.12.19), encoded by ECW_m2764 and ECW_m2765 and ECW_m2766 and ECW_m2768.
- NAD+ + cis-3-(3-carboxyethenyl)-3,5-cyclohexadiene-1,2-diol → NADH + 2,3-dihydroxicinnamic acid + H+ in the cytosol. 2,3-dihydroxycinnamate dehydrogenase (EC 1.3.1.87), encoded by ECW_m2767.
- H2O + Cytidine → Cytosine + D-Ribose in the cytosol. Cytidine hydrolase (EC 3.2.2.3, 3.2.2.8), encoded by ECW_m2363 or ECW_m0705 or ECW_m0029.
- 2,3-diaminopropionate + H2O → 2 Ammonium + Pyruvate in the cytosol. 2,3-diaminopropionate amonnia lyase (EC 4.3.1.15), encoded by ECW_m3124.
- H2O + diacetylchitobiose-6-phosphate → N-Acetyl-D-glucosamine 6-phosphate + N-Acetyl-D-glucosamine in the cytosol. Diacetylchitobiose-6-phosphate hydrolase, encoded by ECW_m1903.
- 6,7-Dihydropteridine + NADPH + 3 H+ → 5,6,7,8-tetrahydropteridine + NADP+ in the cytosol. Dihydropteridine reductase (EC 1.5.1.34), encoded by ECW_m0630. Closed in the default model.
- 6,7-Dihydropteridine + NADH + 3 H+ → 5,6,7,8-tetrahydropteridine + NAD+ in the cytosol. Dihydropteridine reductase (NADH) (EC 1.5.1.34), encoded by ECW_m0630. Closed in the default model.
- NADPH + 2,5-diketo-D-gluconate + H+ → NADP+ + 2-Dehydro-L-gulonate in the cytosol. 2,5-diketo-D-gluconate reductase, encoded by ECW_m0204 or ECW_m3283.
- NADH + H+ + 2-Dehydro-L-gulonate → D-Gluconate + NAD+ in the cytosol. 2-Dehydro-L-gulonate reductase to gluconate (NADH), encoded by ECW_m3825.
- 5-Dehydro-D-gluconate + H+ + NADPH ⇌ D-Gluconate + NADP+ in the cytosol. 5-dehydro-D-gluconate reductase (EC 1.1.1, 1.1.1.69), encoded by ECW_m4626.
- D-Gluconate + ATP → 6-Phospho-D-gluconate + ADP + H+ in the cytosol. Gluconokinase (EC 2.7.1.12), encoded by ECW_m4628 or ECW_m3696.
- NADPH + H+ + 2-Dehydro-L-gulonate → D-Gluconate + NADP+ in the cytosol. 2-Dehydro-L-gulonate reductase to gluconate (NADPH), encoded by ECW_m3825.
- NADH + H+ + 2-Dehydro-L-gulonate → L-Idonate + NAD+ in the cytosol. 2-dehydro-L-gulonate reductase (NADH), encoded by ECW_m3825.
- NADH + 5-Dehydro-D-gluconate + H+ ⇌ L-Idonate + NAD+ in the cytosol. L-idonate 5-dehydrogenase (EC 1.1.1.264, 1.1.1.366), encoded by ECW_m4627.
- H+ + 2-Dehydro-L-gulonate + NADPH → L-Idonate + NADP+ in the cytosol. 2-dehydro-L-gulonate reductase (NADPH), encoded by ECW_m3825.
- NADH + H+ + 2,5-diketo-D-gluconate → NAD+ + 5-Dehydro-D-gluconate in the cytosol. 2,5-diketo-D-gluconate reductase (NADH), encoded by ECW_m3825.
- 5-Dehydro-D-gluconate + H+ + NADPH → L-Idonate + NADP+ in the cytosol. L-indonate 5-dehydrogenase (NADP) (EC 1.1.1.264), encoded by ECW_m4627.
- NADPH + H+ + 2,5-diketo-D-gluconate → NADP+ + 5-Dehydro-D-gluconate in the cytosol. 2,5-diketo-D-gluconate reductase (NADPH) (EC 1.1.1, 1.1.1.215), encoded by ECW_m3825.
- NADH + 2,3-Dioxo-L-gulonate + H+ → 3-Dehydro-L-gulonate + NAD+ in the cytosol. 2,3 dioxo-L-gulonate reductase (EC 1.1.1.130), encoded by ECW_m3849.
- 3-Dehydro-L-gulonate + ATP → 3-keto-L-gulonate-6-phosphate + H+ + ADP in the cytosol. 3-keto-L-gulonate kinase (EC 2.7.1.53), encoded by ECW_m3854.
- D-tartrate → Oxaloacetate + H2O in the cytosol. D(-)-tartrate dehydratase (EC 4.2.1.81), encoded by ECW_m1777.
- L-Fucose ⇌ L-fuculose in the cytosol. L-fucose isomerase (EC 5.3.1.3), encoded by ECW_m3012.
- L-fuculose + ATP → L-Fuculose 1-phosphate + ADP + H+ in the cytosol. L-fuculokinase (EC 2.7.1.51), encoded by ECW_m3013.
- ATP + D-Fructose 1-phosphate → D-Fructose 1,6-bisphosphate + ADP + H+ in the cytosol. Fructose-1-phosphate kinase (EC 2.7.1.56), encoded by ECW_m2369.
- psicoselysine ⇌ fructoselysine in the cytosol. Fructoselysine 3-epimerase, encoded by ECW_m3628.
- fructoselysine + ATP → fructoselysine Phosphate + H+ + ADP in the cytosol. Fructoselysine Kinase, encoded by ECW_m3629.
- H2O + Glycerol 2-phosphate → Glycerol + Phosphate in the cytosol. Glycerol-2-phosphate phosphatase (EC 3.1.3.19), encoded by ECW_m2759.
- H2O + Glycerol 2-phosphate → Glycerol + Phosphate in the periplasm. Glycerol 2-phosphate phosphatase (periplasmic) (EC 3.1.3.19), encoded by ECW_m4420.
- D-Galactarate → H2O + 5-Dehydro-4-deoxy-D-glucarate in the cytosol. Galactarate dehydratase (EC 4.2.1.42), encoded by ECW_m3396.
- 5-Dehydro-4-deoxy-D-glucarate → Pyruvate + 2-Hydroxy-3-oxopropanoate in the cytosol. 5-dehydro-4-deoxyglucarate aldolase (EC 4.1.2.20), encoded by ECW_m3394.
- Hydroxypyruvate ⇌ 2-Hydroxy-3-oxopropanoate in the cytosol. Hydroxypyruvate isomerase (EC 5.3.1.22), encoded by ECW_m0580.
- NADH + 2-Hydroxy-3-oxopropanoate + H+ ⇌ NAD+ + (R)-Glycerate in the cytosol. Tartronate semialdehyde reductase (EC 1.1.1, 1.1.1.60), encoded by ECW_m0581 or ECW_m3393.
- NAD+ + L-Galactonate → NADH + D-Tagaturonate + H+ in the cytosol. L-galactonate oxidoreductase (EC 1.1.1.), encoded by ECW_m4718.
- D-Galacturonate ⇌ D-Tagaturonate in the cytosol. Glucuronate isomerase (D-galacturonate) (EC 5.3.1.12), encoded by ECW_m3359.
- NAD+ + D-Altronate ⇌ NADH + H+ + D-Tagaturonate in the cytosol. Tagaturonate reductase (EC 1.1.1.58), encoded by ECW_m1650.
- D-Galactonate → 2-Dehydro-3-deoxy-D-galactonate + H2O in the cytosol. Galactonate dehydratase (EC 4.2.1.140, 4.2.1.6), encoded by ECW_m3991.
- 2-Dehydro-3-deoxy-D-galactonate + ATP → ADP + 2-Dehydro-3-deoxy-D-galactonate 6-phosphate + H+ in the cytosol. 2-dehydro-3-deoxygalactonokinase (EC 2.7.1.178, 2.7.1.58), encoded by ECW_m3993.
- beta D-Galactose → D-Galactose in the periplasm. Aldose-1-epimerase (EC 5.1.3.3), encoded by ECW_m0811.
- H2O + Melibiose → D-Galactose + D-Glucose in the cytosol. A-galactosidase (melibiose) (EC 3.2.1.22), encoded by ECW_m4479.
- ATP + D-Galactose ⇌ alpha-D-Galactose 1-phosphate + ADP + H+ in the cytosol. Galactokinase (EC 2.7.1.6), encoded by ECW_m2202 or ECW_m0812.
- D-Glucarate → 5-Dehydro-4-deoxy-D-glucarate + H2O in the cytosol. Glucarate dehydratase (EC 4.2.1.40), encoded by ECW_m2997 or ECW_m2996.
- Galactitol 1-phosphate + NAD+ ⇌ NADH + D-Tagatose 6-phosphate + H+ in the cytosol. Galactitol-1-phosphate dehydrogenase (EC 1.1.1.251, 1.1.1.), encoded by ECW_m2292.
- D-Tagatose 6-phosphate + ATP → H+ + ADP + D-Tagatose 1,6-biphosphate in the cytosol. Phosphofructokinase (EC 2.7.1.11, 2.7.1.144, 2.7.1.56), encoded by ECW_m4268.
- D-Glucuronate ⇌ D-Fructuronate in the cytosol. Glucuronate isomerase (D-glucuronate) (EC 5.3.1.12), encoded by ECW_m3359.
- NAD+ + D-Mannonate ⇌ NADH + D-Fructuronate + H+ in the cytosol. Mannonate oxidoreductase (EC 1.1.1.57), encoded by ECW_m4680.
- NADH + Hydroxypyruvate + H+ → (R)-Glycerate + NAD+ in the cytosol. Hydroxypyruvate reductase (NADH) (EC 1.1.1.26, 1.1.1.29, 1.1.1.81), encoded by ECW_m1141 or ECW_m3825.
- Hydroxypyruvate + NADPH + H+ → (R)-Glycerate + NADP+ in the cytosol. Hydroxypyruvate reductase (NADPH) (EC 1.1.1, 1.1.1.79, 1.1.1.81), encoded by ECW_m1141 or ECW_m3825.
- H2O + Lactose → D-Glucose + D-Galactose in the cytosol. B-galactosidase (EC 3.2.1.108, 3.2.1.23), encoded by ECW_m0422.
- Lactose + H2O → D-Galactose + D-Glucose in the periplasm. B-galactosidase (EC 3.2.1.108, 3.2.1.23), encoded by ECW_m2334.
- L-Lyxose → L-Xylulose in the cytosol. Lyxose isomerase (EC 5.3.1.-), encoded by ECW_m4212.
- ATP + L-Xylulose → L-Xylulose 5-phosphate + H+ + ADP in the cytosol. L-xylulokinase (EC 2.7.1.53), encoded by ECW_m0061 or ECW_m3854.
- D-Malate + NAD+ → NADH + Pyruvate + CO2 in the cytosol. Malate decarboxylating oxidoreductase (decarboxylating) (EC 1.1.1.83), encoded by ECW_m1969.
- H2O + 2(alpha-D-Mannosyl-6-phosphate)-D-glycerate → (R)-Glycerate + D-Mannose 6-phosphate in the cytosol. 2-O-alpha-mannosyl-6-phosphate-D-glycerate hydrolase (EC 3.2.1.170), encoded by ECW_m0786.
- H2O + D-Mannose 6-phosphate → Phosphate + D-Mannose in the cytosol. Mannose 6-phosphate phosphatase, encoded by ECW_m0880.
- ATP + D-Mannose → ADP + H+ + D-Mannose 6-phosphate in the cytosol. Hexokinase (D-mannose:ATP) (EC 2.7.1.1, 2.7.1.7), no gene assigned.
- D-Mannose 1-phosphate ⇌ D-Mannose 6-phosphate in the cytosol. Phosphomannomutase (EC 5.4.2.8), encoded by ECW_m2205.
- D-Mannonate → H2O + 2-Dehydro-3-deoxy-D-gluconate in the cytosol. D-mannonate hydrolyase (EC 4.2.1.8), encoded by ECW_m4679.
- 2-Oxobutanoate + CoA → Propanoyl-CoA + Formate in the cytosol. 2-Oxobutanoate formate lyase (EC 2.3.1, 2.3.1.54), encoded by ((ECW_m1012 and ECW_m1013) and ECW_m2808) or (ECW_m1012 and ECW_m1013) or (ECW_m1012 and ECW_m3383).
- Formyl-CoA + Oxalate ⇌ Oxalyl-CoA + Formate in the cytosol. Formyl-CoA Transferase (EC 2.8.3.16), encoded by ECW_m2607.
- H+ + Oxalyl-CoA → CO2 + Formyl-CoA in the cytosol. Oxalyl-CoA decarboxylase (EC 4.1.1.8), encoded by ECW_m2606.
- H2O + 2-Phosphoglycolate → Phosphate + Glycolate in the cytosol. Phosphoglycolate phosphatase (EC 3.1.3.18), encoded by ECW_m3640.
- Ubiquinone-8 + Glycolate → Glyoxylate + Ubiquinol-8 in the cytosol. Glycolate oxidase, encoded by ECW_m3246 and ECW_m3244 and ECW_m3245.
- Menaquinone 8 + Glycolate → Menaquinol 8 + Glyoxylate in the cytosol. Glycolate oxidase, encoded by ECW_m3246 and ECW_m3244 and ECW_m3245.
- 2-Demethylmenaquinone 8 + Glycolate → Glyoxylate + 2-Demethylmenaquinol 8 in the cytosol. Glycolate oxidase, encoded by ECW_m3246 and ECW_m3244 and ECW_m3245.
- 6 H2O + myo-Inositol hexakisphosphate → 6 Phosphate + myo-Inositol in the periplasm. Phytase (periplasm), encoded by ECW_m1091.
- 2-Deoxy-D-ribose 1-phosphate ⇌ 2-Deoxy-D-ribose 5-phosphate in the cytosol. Phosphopentomutase 2 (deoxyribose) (EC 5.4.2.7), encoded by ECW_m4745.
- 2-Deoxy-D-ribose 5-phosphate → Glyceraldehyde 3-phosphate + Acetaldehyde in the cytosol. Deoxyribose-phosphate aldolase (EC 4.1.2.4), encoded by ECW_m4743.
- NADH + O2 + Phenylpropanoate + H+ → NAD+ + cis-3-(3-carboxyethyl)-3,5-cyclohexadiene-1,2-diol in the cytosol. Phenylpropanoate Dioxygenase (EC 1.14.12.19), encoded by ECW_m2764 and ECW_m2765 and ECW_m2766 and ECW_m2768.
- NAD+ + cis-3-(3-carboxyethyl)-3,5-cyclohexadiene-1,2-diol → NADH + 3-(2,3-Dihydroxyphenyl)propanoate + H+ in the cytosol. 2,3-dihydroxyphenylpropionate dehydrogenase (EC 1.3.1.87), encoded by ECW_m2767.
- alpha-D-Ribose 1-phosphate + ATP → D-Ribose 1,5-bisphosphate + ADP + H+ in the cytosol. Ribose 1-phosphokinase, no gene assigned.
- D-Ribose 1,5-bisphosphate + ATP → ADP + 5-Phospho-alpha-D-ribose 1-diphosphate in the cytosol. Ribose-1,5-bisphosphokinase (EC 2.7.4.23), encoded by ECW_m4455.
- H2O + alpha-D-Ribose 5-phosphate → D-Ribose + Phosphate in the periplasm. Ribose 5-phosphate phosphatase, encoded by ECW_m4420.
- L-Rhamnose ⇌ L-Rhamnulose in the cytosol. L-rhamnose isomerase (EC 5.3.1.14), encoded by ECW_m4212.
- ATP + L-Rhamnulose → ADP + H+ + L-Rhamnulose 1-phosphate in the cytosol. Rhamnulokinase (EC 2.7.1.5), encoded by ECW_m4213.
- L-tartrate → Oxaloacetate + H2O in the cytosol. L(+)-tartrate dehydratase (EC 4.2.1.32), encoded by ECW_m3328 and ECW_m3329.
- O2 + 2-Oxoglutarate + Taurine → Sulfite + CO2 + Aminoacetaldehyde + H+ + Succinate in the cytosol. Taurine dioxygenase (EC 1.14.11.17), encoded by ECW_m0442.
- H2O + Trehalose → 2 D-Glucose in the periplasm. Alpha,alpha-trehalase (periplasm) (EC 3.2.1.28), encoded by ECW_m1283.
- H2O + UDP-N-acetyl-D-galactosamine → 2 H+ + N-Acetyl-D-galactosamine 1-phosphate + UMP in the periplasm. UDP-N-acetyl-D-galactosamine pyrophosphohydrolase (periplasm) (EC 3.6.1.45), encoded by ECW_m0552.
- N-Acetyl-D-galactosamine 1-phosphate + H2O → Phosphate + N-Acetyl-D-galactosamine in the periplasm. N-acetyl-D-galactosamine 1-phosphatase (periplasm) (EC 3.1.3.10), no gene assigned.
- H2O + UDP-N-acetyl-D-glucosamine → 2 H+ + N-Acetyl-D-glucosamine 1-phosphate + UMP in the periplasm. UDP-N-acetyl-D-glucosamine pyrophosphohydrolase (periplasm) (EC 3.6.1.45), encoded by ECW_m0552.
- H2O + N-Acetyl-D-glucosamine 1-phosphate → Phosphate + N-Acetyl-D-glucosamine in the periplasm. N-acetyl-D-glucosamine 1-phosphatase (periplasm) (EC 3.1.3.10), no gene assigned.
- UDPgalactose + H2O → 2 H+ + UMP + alpha-D-Galactose 1-phosphate in the periplasm. UDPgalactose pyrophosphohydrolase (EC 3.6.1.45), encoded by ECW_m0552.
- H2O + alpha-D-Galactose 1-phosphate → Phosphate + D-Galactose in the periplasm. D-galactose 1-phosphatase (EC 3.1.3.94), encoded by ECW_m1112.
- H2O + UDPglucose → 2 H+ + UMP + D-Glucose 1-phosphate in the periplasm. UDPglucose pyrophosphohydrolase (EC 3.6.1.45, 3.6.1.8, 3.6.1.9), encoded by ECW_m0552.
- H2O + UDP-D-glucuronate → 2 H+ + UMP + D-Glucuronate 1-phosphate in the periplasm. UDP-D-glucuronate pyrophosphohydrolase (periplasm), encoded by ECW_m0552.
- H2O + D-Glucuronate 1-phosphate → Phosphate + D-Glucuronate in the periplasm. Glucuronate 1-phosphate phosphatase (periplasm), no gene assigned.
- Uridine + H2O → Uracil + D-Ribose in the cytosol. Uridine hydrolase (EC 3.2.2.3), encoded by ECW_m2363 or ECW_m0705 or ECW_m0029.
- D-Xylose ⇌ D-Xylulose in the cytosol. Xylose isomerase (EC 5.3.1.5), encoded by ECW_m3839.
- ATP + D-Xylulose → D-Xylulose 5-phosphate + ADP + H+ in the cytosol. Xylulokinase (EC 2.7.1.17), encoded by ECW_m0061 or ECW_m3838.
- ATP + D-Tagatose-1-phosphate → D-Tagatose 1,6-biphosphate + H+ + ADP in the cytosol. D Tagatose 1 phosphate kinase, encoded by ECW_m1892.
- H2O + chitobiose-6-phosphate → N-Acetyl-D-glucosamine 6-phosphate + N-Acetyl-D-glucosamine in the cytosol. Chitobiose-6-phosphate hydrolase, encoded by ECW_m0998. Closed in the default model.
- 2-Hydroxyhepta-2-4-dienedioate + H2O → 2,4-Dihydroxyhept-2-enedioate in the cytosol. 2hh24dd hydratase, encoded by ECW_m2300.
- 2-Hydroxyhepta-2-4-dienedioate + H2O ⇌ 2,4-Dihydroxyhept-2-enedioate in the cytosol. HPAH, encoded by ECW_m2300.
- H2O + Sucrose → D-Fructose + D-Glucose in the cytosol. Sucrose hydrolyzing enzyme (EC 2.4.1.10, 2.4.1.4, 2.4.1.9), encoded by ECW_m2165.
- Salicin + H2O → D-Glucose + 2 Hydroxymethyl phenol in the cytosol. Salicin hydrolase (EC 3.2.1.21), encoded by ECW_m1662.
- Cellobiose 6 phosphate → D-Glucose 6-phosphate + D-Glucose in the cytosol. Cellobiose hydrolase (EC 3.2.1.86), encoded by ECW_m1662.
- Cellobiose → 2 D-Glucose in the cytosol. Cellobiose hydrolase (EC 3.2.1.21, 3.2.1.74), encoded by ECW_m1662.
- D-Arabinose ⇌ D-Ribulose in the cytosol. L-fucose isomerase (EC 5.3.1.3), encoded by ECW_m2935.
- N Acetyl D galactosamine 6 phosphate → D-Tagatose 6-phosphate in the cytosol. Galactosamine-6-phosphate isomerase, encoded by ECW_m3411.
- NADP+ + H2O + gamma-glutamyl-gamma-butyraldehyde ⇌ gamma-glutamyl-gamma aminobutyric acid + NADPH + 2 H+ in the cytosol. Gamma-glutamyl-gamma aminobutyric acid dehydrogenase (EC 1.2.1.-), encoded by ECW_m1396.
- gamma-glutamyl-gamma aminobutyric acid + H2O → 4-Aminobutanoate + L-Glutamate in the cytosol. Gamma-glutamyl-gamma-aminobutyric acid hydrolase (EC 3.5.1.94), encoded by ECW_m1394.
- ATP + Putrescine + L-Glutamate → Phosphate + gamma-glutamyl-putrescine + H+ + ADP in the cytosol. Gamma glutamyl putrescine synthase (EC 6.3.1.11), encoded by ECW_m1393.
- O2 + H2O + gamma-glutamyl-putrescine → gamma-glutamyl-gamma-butyraldehyde + Ammonium + Hydrogen peroxide in the cytosol. Gamma glutamyl putrescine oxidase, encoded by ECW_m1397.

Subsystem: Alternate Carbon Metabolism